Folate Metabolism in an organism or community that the file does not name
Subsystem of SRR9222218.asm1 (Gibbons-Lab/2021_microbiome_course_data), a genome-scale metabolic model of an organism or community that the file does not name. It holds 11 reactions and 12 genes.
The model file names no subsystems; reactions are grouped by the subsystem or pathway that their identifiers have in BiGG, VMH, KEGG or MetaCyc, so a group may be only a fragment of its pathway.

reaction | equation | compartment | EC | gene rule | PMID
Glycolaldehyde dehydrogenase | Glycolaldehyde + H2O + NAD+ -> Glycolate + 2 H+ + NADH | cytosol | 1.2.1.21 | k141_31_19 or k141_6_9 | -
5 formethyltetrahydrofolate cyclo ligase | 5-Formyltetrahydrofolate + ATP -> ADP + 5,10-Methenyltetrahydrofolate + Phosphate | cytosol | 6.3.3.2 | k141_157_4 | -
Methenyltetrahydrofolate cyclohydrolase | H2O + 5,10-Methenyltetrahydrofolate <-> 10-Formyltetrahydrofolate + H+ | cytosol | 1.5.1.15, 3.5.4.9 | k141_181_17 or k141_217_28 | -
Formyltetrahydrofolate deformylase | 10-Formyltetrahydrofolate + H2O -> Formate + H+ + 5,6,7,8-Tetrahydrofolate | cytosol | 3.5.1.10 | k141_112_22 | -
Formate-tetrahydrofolate ligase | ATP + Formate + 5,6,7,8-Tetrahydrofolate -> 10-Formyltetrahydrofolate + ADP + Phosphate | cytosol | 6.3.4.3 | k141_181_17 or k141_217_28 | -
Glycine Cleavage System | Glycine + NAD+ + 5,6,7,8-Tetrahydrofolate -> CO2 + 5,10-Methylenetetrahydrofolate + NADH + Ammonium | cytosol | 1.4.4.2, 1.8.1.4, 2.1.2.10 | k141_75_12 or k141_98_11 | -
Methylenetetrahydrofolate dehydrogenase (NADP) | 5,10-Methylenetetrahydrofolate + NADP+ <-> 5,10-Methenyltetrahydrofolate + NADPH | cytosol | 1.5.1.5 | k141_181_17 or k141_217_28 | -
Methenyltetrahydrofolate cyclohydrolase | H2O + 5,10-Methenyltetrahydrofolate -> 10-Formyltetrahydrofolate + H+ | cytosol | 1.5.1.15, 3.5.4.9 | k141_217_28 | -
Tetrahydrofolate aminomethyltransferase | H2O + 5,10-Methenyltetrahydrofolate -> 5-Formyltetrahydrofolate + H+ | cytosol | 2.1.2.10 | k141_82_21 | -
Methylenetetrahydrofolate dehydrogenase  NAD | 5,10-Methylenetetrahydrofolate + NAD+ -> 5,10-Methenyltetrahydrofolate + NADH | cytosol | 1.5.1.15 | k141_217_28 or k141_237_143 | -
5 10 methylenetetrahydrofolatereductase  NADPH | 2 H+ + 5,10-Methylenetetrahydrofolate + NADPH -> 5-Methyltetrahydrofolate + NADP+ | cytosol | 1.5.1.20 | k141_104_14 or k141_104_16 | -

Genes: k141_157_4, k141_112_22, k141_181_17, k141_217_28, k141_31_19, k141_6_9, k141_75_12, k141_98_11, k141_237_143, k141_104_14, k141_104_16, k141_82_21